MLST in Shewanella halifaxensis
Subsystem of Shewanella_halifaxensis_HAW-EB4_SEED_model (yw595/SEED), a genome-scale metabolic model of Shewanella halifaxensis. It holds 5 reactions and 5 genes.

1. Acetyl-CoA:orthophosphate acetyltransferase, EC 2.3.1.8
   Phosphate + Acetyl-CoA + H+ <-> CoA + Acetylphosphate  (cytosol)
   Genes: (peg.2576) or (peg.2714)

2. ATP:(d)GMP phosphotransferase, EC 2.7.4.8
   ATP + dGMP <-> ADP + dGDP  (cytosol)
   Genes: peg.391

3. ATP:(d)GMP phosphotransferase, EC 2.7.4.8
   ATP + GMP <-> ADP + GDP  (cytosol)
   Genes: peg.391

4. D-Glyceraldehyde-3-phosphate ketol-isomerase, EC 5.3.1.1
   Glyceraldehyde3-phosphate <-> Glycerone-phosphate  (cytosol)
   Genes: peg.3122

5. ATP:carbamate phosphotransferase, EC 2.7.2.2
   ADP + H+ + Carbamoylphosphate -> ATP + CO2 + NH3  (cytosol)
   Genes: peg.687

Genes: peg.2576, peg.2714, peg.391, peg.3122, peg.687